De Novo Triacylglycerol Biosynthesis TG(21:0/15:0/i-21:0) (SMP0102190, PW103230)

Organism: Mus musculus
Category: Metabolic

Description:
A triglyceride (TG, triacylglycerol, TAG, or triacylglyceride) is an ester derived from glycerol and three fatty acids. Triglycerides are the main constituents of body fat in humans and other animals, as well as vegetable fat. They are also present in the blood to enable the bidirectional transference of adipose fat and blood glucose from the liver, and are a major component of human skin oils (Wikipedia). De novo biosynthesis of triglycerides is also known as the phosphatidic acid pathway, and it is mainly associated with the liver and adipose tissue. All membrane-localized enzymes are coloured dark green in the image. First, dihydroxyacetone phosphate (or glycerone phosphate) from glycolysis is used by the cytosolic enzyme glycerol-3-phosphate dehydrogenase [NAD(+)] to synthesize sn-glycerol 3-phosphate. Second, the mitochondrial outer membrane enzyme glycerol-3-phosphate acyltransferase esterifies an acyl-group to the sn-1 position of sn-glycerol 3-phosphate to form 1-acyl-sn-glycerol 3-phosphate (lysophosphatidic acid or LPA). The next three steps are localized to the endoplasmic reticulum membrane. The enzyme 1-acyl-sn-glycerol-3-phosphate acyltransferase converts LPA into phosphatidic acid (1,2-diacyl-sn-glycerol 3-phosphate) by esterifying an acyl-group to the sn-2 position of the glycerol backbone. Next, magnesium-dependent phosphatidate phosphatase catalyzes the conversion of phosphatidic acid into diacylglycerol. Last, the enzyme diacylglycerol O-acyltransferase synthesizes triacylglycerol from diacylglycerol and a fatty acyl-CoA.

Proteins:
Diacylglycerol O-acyltransferase 1 (Dgat1, Q9Z2A7); Glycerol-3-phosphate acyltransferase 1, mitochondrial (Gpam, Q61586); Phosphatidate phosphatase LPIN1 (Lpin1, Q91ZP3); 1-acyl-sn-glycerol-3-phosphate acyltransferase beta (Agpat2, Q8K3K7); Glycerol-3-phosphate dehydrogenase [NAD(+)], cytoplasmic (Gpd1, P13707)

Metabolites:
Coenzyme A; DG(21:0/15:0/0:0); Dihydroxyacetone phosphate; Glycerol 3-phosphate; Heneicosanoyl-CoA; Hydrogen Ion; Isoheneicosanoyl-CoA; LPA(21:0/0:0); NAD; NADH; PA(21:0/15:0); Pentadecanoyl-CoA; Phosphate; TG(21:0/15:0/i-21:0); Water

Reactions:
1. NADH + Dihydroxyacetone phosphate + Hydrogen Ion => NAD + Glycerol 3-phosphate; catalysed by Glycerol-3-phosphate dehydrogenase [NAD(+)], cytoplasmic (Gpd1)
2. Heneicosanoyl-CoA + Glycerol 3-phosphate => Coenzyme A + LPA(21:0/0:0); catalysed by Glycerol-3-phosphate acyltransferase 1, mitochondrial (Gpam)
3. Transport: LPA(21:0/0:0) [Mitochondrial Outer Membrane] => LPA(21:0/0:0) [Endoplasmic Reticulum Membrane]
4. LPA(21:0/0:0) + Pentadecanoyl-CoA => Coenzyme A + PA(21:0/15:0); catalysed by 1-acyl-sn-glycerol-3-phosphate acyltransferase beta (Agpat2)
5. Water + PA(21:0/15:0) => DG(21:0/15:0/0:0) + Phosphate; catalysed by Phosphatidate phosphatase LPIN1 (Lpin1)
6. DG(21:0/15:0/0:0) + Isoheneicosanoyl-CoA => Coenzyme A + TG(21:0/15:0/i-21:0); catalysed by Diacylglycerol O-acyltransferase 1 (Dgat1)

Linked pathways:
Glycolysis via Dihydroxyacetone phosphate